blankName (saracardoso/Metabolic_Models): Transport reactions (part 5 of 21)
Organism: Homo sapiens
4034 reactions and 586 genes.

669. MAR05547
   threonine [cytosol] + tyrosine [extracellular] → threonine [extracellular] + tyrosine [cytosol]
   Genes: SLC7A5 or SLC4A5
   Evidence: PMID 14770309, 14770310 Closed in the default model.

670. MAR05326
   Na+ [extracellular] + threonine [extracellular] → Na+ [cytosol] + threonine [cytosol]
   Genes: SLC6A15 or SLC38A1 or SLC38A2 or SLC38A4 or SLC6A14
   Evidence: PMID 12845534, 10823827, 11452978, 15632147 Closed in the default model.

671. MAR05572
   threonine [cytosol] + valine [extracellular] → threonine [extracellular] + valine [cytosol]
   Genes: SLC7A5
   Evidence: PMID 14770309, 14770310 Closed in the default model.

672. MAR05470
   glycine [cytosol] + threonine [extracellular] → glycine [extracellular] + threonine [cytosol]
   Genes: SLC7A5 or SLC7A10 or SLC3A2
   Evidence: PMID 14770309, 14770310 Closed in the default model.

673. MAR05589
   glycine [extracellular] + Na+ [extracellular] + serine [cytosol] → glycine [cytosol] + Na+ [cytosol] + serine [extracellular]
   Genes: SLC7A6 or SLC7A5
   Evidence: PMID 14770309, 14770310 Closed in the default model.

674. MAR05462
   glycine [cytosol] + tryptophan [extracellular] → glycine [extracellular] + tryptophan [cytosol]
   Genes: SLC7A5
   Evidence: PMID 14770309, 14770310 Closed in the default model.

675. MAR05590
   glycine [extracellular] + methionine [cytosol] + Na+ [extracellular] → glycine [cytosol] + methionine [extracellular] + Na+ [cytosol]
   Genes: SLC7A6 or SLC7A5
   Evidence: PMID 14770309, 14770310 Closed in the default model.

676. MAR05463
   glycine [cytosol] + phenylalanine [extracellular] → glycine [extracellular] + phenylalanine [cytosol]
   Genes: SLC7A5
   Evidence: PMID 14770309, 14770310 Closed in the default model.

677. MAR05591
   glycine [extracellular] + Na+ [extracellular] + tryptophan [cytosol] → glycine [cytosol] + Na+ [cytosol] + tryptophan [extracellular]
   Genes: SLC7A6 or SLC7A5
   Evidence: PMID 14770309, 14770310 Closed in the default model.

678. MAR05464
   glycine [cytosol] + tyrosine [extracellular] → glycine [extracellular] + tyrosine [cytosol]
   Genes: SLC7A5
   Evidence: PMID 14770309, 14770310 Closed in the default model.

679. MAR05592
   glycine [extracellular] + Na+ [extracellular] + phenylalanine [cytosol] → glycine [cytosol] + Na+ [cytosol] + phenylalanine [extracellular]
   Genes: SLC7A6 or SLC7A5
   Evidence: PMID 14770309, 14770310 Closed in the default model.

680. MAR05467
   glycine [cytosol] + proline [extracellular] → glycine [extracellular] + proline [cytosol]
   Genes: SLC7A5
   Evidence: PMID 14770309, 14770310 Closed in the default model.

681. MAR05593
   glycine [extracellular] + Na+ [extracellular] + tyrosine [cytosol] → glycine [cytosol] + Na+ [cytosol] + tyrosine [extracellular]
   Genes: SLC7A6 or SLC7A5
   Evidence: PMID 14770309, 14770310 Closed in the default model.

682. MAR05469
   glycine [cytosol] + valine [extracellular] → glycine [extracellular] + valine [cytosol]
   Genes: SLC7A5
   Evidence: PMID 14770309, 14770310 Closed in the default model.

683. MAR05594
   cysteine [cytosol] + glycine [extracellular] + Na+ [extracellular] → cysteine [extracellular] + glycine [cytosol] + Na+ [cytosol]
   Genes: SLC7A6 or SLC7A5
   Evidence: PMID 14770309, 14770310 Closed in the default model.

684. MAR05718
   cysteine [extracellular] + Na+ [extracellular] + valine [cytosol] → cysteine [cytosol] + Na+ [cytosol] + valine [extracellular]
   Genes: SLC7A6
   Evidence: PMID 14770309, 14770310

685. MAR05639
   cysteine [cytosol] + Na+ [extracellular] + serine [extracellular] → cysteine [extracellular] + Na+ [cytosol] + serine [cytosol]
   Genes: SLC7A6 or SLC1A5 or SLC1A4
   Evidence: PMID 14770309, 14770310 Closed in the default model.

686. MAR05719
   cysteine [extracellular] + Na+ [extracellular] + threonine [cytosol] → cysteine [cytosol] + Na+ [cytosol] + threonine [extracellular]
   Genes: SLC7A6 or SLC1A5 or SLC1A4 or SLC7A11
   Evidence: PMID 14770309, 14770310 Closed in the default model.

687. MAR05654
   cysteine [cytosol] + methionine [extracellular] + Na+ [extracellular] → cysteine [extracellular] + methionine [cytosol] + Na+ [cytosol]
   Genes: SLC7A6 or SLC7A5
   Evidence: PMID 14770309, 14770310 Closed in the default model.

688. MAR05720
   cysteine [extracellular] + homoserine [cytosol] + Na+ [extracellular] → cysteine [cytosol] + homoserine [extracellular] + Na+ [cytosol]
   Genes: SLC7A6
   Evidence: PMID 14770309, 14770310

689. MAR05669
   cysteine [cytosol] + Na+ [extracellular] + tryptophan [extracellular] → cysteine [extracellular] + Na+ [cytosol] + tryptophan [cytosol]
   Genes: SLC7A6 or SLC7A5
   Evidence: PMID 14770309, 14770310 Closed in the default model.

690. MAR05721
   cysteine [extracellular] + isoleucine [cytosol] + Na+ [extracellular] → cysteine [cytosol] + isoleucine [extracellular] + Na+ [cytosol]
   Genes: SLC7A6
   Evidence: PMID 14770309, 14770310

691. MAR05684
   cysteine [cytosol] + Na+ [extracellular] + phenylalanine [extracellular] → cysteine [extracellular] + Na+ [cytosol] + phenylalanine [cytosol]
   Genes: SLC7A6
   Evidence: PMID 14770309, 14770310

692. MAR05867
   cysteine [extracellular] + lysine [cytosol] + Na+ [extracellular] → cysteine [cytosol] + lysine [extracellular] + Na+ [cytosol]
   Genes: SLC7A6
   Evidence: PMID 14770309, 14770310

693. MAR05699
   cysteine [cytosol] + Na+ [extracellular] + tyrosine [extracellular] → cysteine [extracellular] + Na+ [cytosol] + tyrosine [cytosol]
   Genes: SLC7A6
   Evidence: PMID 14770309, 14770310

694. MAR05869
   cysteine [extracellular] + Na+ [extracellular] + ornithine [cytosol] → cysteine [cytosol] + Na+ [cytosol] + ornithine [extracellular]
   Genes: SLC7A6
   Evidence: PMID 14770309, 14770310

695. MAR05730
   cysteine [cytosol] + leucine [extracellular] + Na+ [extracellular] → cysteine [extracellular] + leucine [cytosol] + Na+ [cytosol]
   Genes: SLC7A6
   Evidence: PMID 14770309, 14770310

696. MAR05870
   cysteine [extracellular] + histidine [cytosol] + Na+ [extracellular] → cysteine [cytosol] + histidine [extracellular] + Na+ [cytosol]
   Genes: SLC7A6
   Evidence: PMID 14770309, 14770310

697. MAR05745
   cysteine [cytosol] + Na+ [extracellular] + proline [extracellular] → cysteine [extracellular] + Na+ [cytosol] + proline [cytosol]
   Genes: SLC7A6
   Evidence: PMID 14770309, 14770310

698. MAR05871
   citrulline [cytosol] + cysteine [extracellular] + Na+ [extracellular] → citrulline [extracellular] + cysteine [cytosol] + Na+ [cytosol]
   Genes: SLC7A6
   Evidence: PMID 14770309, 14770310

699. MAR04995
   citrulline [extracellular] + H+ [extracellular] + ornithine [cytosol] → citrulline [cytosol] + H+ [cytosol] + ornithine [extracellular]
   Evidence: PMID 14770309, 14770310 Closed in the default model.

700. MAR04849
   citrulline [cytosol] → citrulline [extracellular]
   Genes: SLC7A2
   Evidence: PMID 14770310, 11004451, 15465786, 16082501, 17466261, 7718542, 10049700, 10072483, 10391915, 10574970, 11311135, 11389679, 11557028, 11564694, 11742812, 11827462, 12117417, 12824232, 14574404, 7690540, 9751058, 9759917, 12883891, 16288981, 1904693, 4424190, 6432599, 9868191 Closed in the default model.

701. MAR05971
   citrulline [extracellular] + glycine [cytosol] → citrulline [cytosol] + glycine [extracellular]
   Genes: SLC7A9 and SLC7A6 and SLC3A1
   Evidence: PMID 14770309, 14770310

702. MAR05581
   citrulline [cytosol] + lysine [extracellular] → citrulline [extracellular] + lysine [cytosol]
   Genes: SLC7A6 or SLC7A5
   Evidence: PMID 14770309, 14770310 Closed in the default model.

703. MAR05972
   alanine [cytosol] + citrulline [extracellular] → alanine [extracellular] + citrulline [cytosol]
   Genes: SLC7A9 and SLC7A6 and SLC3A1
   Evidence: PMID 14770309, 14770310

704. MAR05586
   citrulline [cytosol] + histidine [extracellular] → citrulline [extracellular] + histidine [cytosol]
   Genes: SLC7A6 or SLC7A5
   Evidence: PMID 14770309, 14770310 Closed in the default model.

705. MAR05973
   citrulline [extracellular] + glutamine [cytosol] → citrulline [cytosol] + glutamine [extracellular]
   Genes: SLC7A9 and SLC7A6 and SLC3A1
   Evidence: PMID 14770309, 14770310

706. MAR05831
   citrulline [cytosol] + glycine [extracellular] + Na+ [extracellular] → citrulline [extracellular] + glycine [cytosol] + Na+ [cytosol]
   Genes: SLC7A6
   Evidence: PMID 14770309, 14770310

707. MAR05974
   citrulline [extracellular] + serine [cytosol] → citrulline [cytosol] + serine [extracellular]
   Genes: SLC7A9 and SLC7A6 and SLC3A1
   Evidence: PMID 14770309, 14770310

708. MAR05841
   citrulline [cytosol] + glutamine [extracellular] + Na+ [extracellular] → citrulline [extracellular] + glutamine [cytosol] + Na+ [cytosol]
   Genes: SLC7A6
   Evidence: PMID 14770309, 14770310

709. MAR05975
   citrulline [extracellular] + methionine [cytosol] → citrulline [cytosol] + methionine [extracellular]
   Genes: SLC7A9 and SLC7A6 and SLC3A1
   Evidence: PMID 14770309, 14770310

710. MAR05846
   citrulline [cytosol] + Na+ [extracellular] + serine [extracellular] → citrulline [extracellular] + Na+ [cytosol] + serine [cytosol]
   Genes: SLC7A6
   Evidence: PMID 14770309, 14770310

711. MAR05976
   citrulline [extracellular] + tryptophan [cytosol] → citrulline [cytosol] + tryptophan [extracellular]
   Genes: SLC7A9 and SLC7A6 and SLC3A1
   Evidence: PMID 14770309, 14770310

712. MAR05851
   citrulline [cytosol] + methionine [extracellular] + Na+ [extracellular] → citrulline [extracellular] + methionine [cytosol] + Na+ [cytosol]
   Genes: SLC7A6
   Evidence: PMID 14770309, 14770310

713. MAR05977
   citrulline [extracellular] + phenylalanine [cytosol] → citrulline [cytosol] + phenylalanine [extracellular]
   Genes: SLC7A9 and SLC7A6 and SLC3A1
   Evidence: PMID 14770309, 14770310

714. MAR05856
   citrulline [cytosol] + Na+ [extracellular] + tryptophan [extracellular] → citrulline [extracellular] + Na+ [cytosol] + tryptophan [cytosol]
   Genes: SLC7A6
   Evidence: PMID 14770309, 14770310

715. MAR05978
   citrulline [extracellular] + tyrosine [cytosol] → citrulline [cytosol] + tyrosine [extracellular]
   Genes: SLC7A9 and SLC7A6 and SLC3A1
   Evidence: PMID 14770309, 14770310

716. MAR05861
   citrulline [cytosol] + Na+ [extracellular] + phenylalanine [extracellular] → citrulline [extracellular] + Na+ [cytosol] + phenylalanine [cytosol]
   Genes: SLC7A6
   Evidence: PMID 14770309, 14770310

717. MAR05979
   citrulline [extracellular] + cysteine [cytosol] → citrulline [cytosol] + cysteine [extracellular]
   Genes: SLC7A9 and SLC7A6 and SLC3A1
   Evidence: PMID 14770309, 14770310

718. MAR05866
   citrulline [cytosol] + Na+ [extracellular] + tyrosine [extracellular] → citrulline [extracellular] + Na+ [cytosol] + tyrosine [cytosol]
   Genes: SLC7A6
   Evidence: PMID 14770309, 14770310

719. MAR05980
   citrulline [extracellular] + leucine [cytosol] → citrulline [cytosol] + leucine [extracellular]
   Genes: SLC7A9 and SLC7A6 and SLC3A1
   Evidence: PMID 14770309, 14770310

720. MAR05876
   citrulline [cytosol] + leucine [extracellular] + Na+ [extracellular] → citrulline [extracellular] + leucine [cytosol] + Na+ [cytosol]
   Genes: SLC7A6
   Evidence: PMID 14770309, 14770310

721. MAR05981
   citrulline [extracellular] + proline [cytosol] → citrulline [cytosol] + proline [extracellular]
   Genes: SLC7A9 and SLC7A6 and SLC3A1
   Evidence: PMID 14770309, 14770310

722. MAR05881
   citrulline [cytosol] + Na+ [extracellular] + proline [extracellular] → citrulline [extracellular] + Na+ [cytosol] + proline [cytosol]
   Genes: SLC7A6
   Evidence: PMID 14770309, 14770310

723. MAR05982
   asparagine [cytosol] + citrulline [extracellular] → asparagine [extracellular] + citrulline [cytosol]
   Genes: SLC7A9 and SLC7A6 and SLC3A1
   Evidence: PMID 14770309, 14770310

724. MAR05891
   citrulline [cytosol] + Na+ [extracellular] + valine [extracellular] → citrulline [extracellular] + Na+ [cytosol] + valine [cytosol]
   Genes: SLC7A6
   Evidence: PMID 14770309, 14770310

725. MAR05983
   citrulline [extracellular] + valine [cytosol] → citrulline [cytosol] + valine [extracellular]
   Genes: SLC7A9 and SLC7A6 and SLC3A1
   Evidence: PMID 14770309, 14770310

726. MAR05896
   citrulline [cytosol] + Na+ [extracellular] + threonine [extracellular] → citrulline [extracellular] + Na+ [cytosol] + threonine [cytosol]
   Genes: SLC7A6
   Evidence: PMID 14770309, 14770310

727. MAR05984
   citrulline [extracellular] + threonine [cytosol] → citrulline [cytosol] + threonine [extracellular]
   Genes: SLC7A9 and SLC7A6 and SLC3A1
   Evidence: PMID 14770309, 14770310

728. MAR05901
   citrulline [cytosol] + homoserine [extracellular] + Na+ [extracellular] → citrulline [extracellular] + homoserine [cytosol] + Na+ [cytosol]
   Genes: SLC7A6
   Evidence: PMID 14770309, 14770310

729. MAR05985
   citrulline [extracellular] + homoserine [cytosol] → citrulline [cytosol] + homoserine [extracellular]
   Genes: SLC7A9 and SLC7A6 and SLC3A1
   Evidence: PMID 14770309, 14770310

730. MAR05906
   citrulline [cytosol] + isoleucine [extracellular] + Na+ [extracellular] → citrulline [extracellular] + isoleucine [cytosol] + Na+ [cytosol]
   Genes: SLC7A6
   Evidence: PMID 14770309, 14770310

731. MAR05986
   citrulline [extracellular] + isoleucine [cytosol] → citrulline [cytosol] + isoleucine [extracellular]
   Genes: SLC7A9 and SLC7A6 and SLC3A1
   Evidence: PMID 14770309, 14770310

732. MAR06305
   citrulline [cytosol] + H+ [cytosol] + lysine [mitochondria] → citrulline [mitochondria] + H+ [mitochondria] + lysine [cytosol]
   Genes: SLC25A2
   Evidence: PMID 14598172 Closed in the default model.

733. MAR06306
   citrulline [mitochondria] + lysine [cytosol] + H+ [inner mitochondria] → citrulline [cytosol] + H+ [mitochondria] + lysine [mitochondria]
   Genes: SLC25A2
   Evidence: PMID 14598172 Closed in the default model.

734. MAR06315
   citrulline [cytosol] + histidine [mitochondria] + H+ [inner mitochondria] → citrulline [mitochondria] + H+ [mitochondria] + histidine [cytosol]
   Genes: SLC25A2
   Evidence: PMID 14598172 Closed in the default model.

735. MAR06316
   citrulline [mitochondria] + histidine [cytosol] + H+ [inner mitochondria] → citrulline [cytosol] + H+ [mitochondria] + histidine [mitochondria]
   Genes: SLC25A2
   Evidence: PMID 14598172 Closed in the default model.

736. MAR06318
   citrulline [cytosol] + H+ [cytosol] + ornithine [mitochondria] → citrulline [mitochondria] + H+ [mitochondria] + ornithine [cytosol]
   Genes: SLC25A15 or SLC25A2
   Evidence: PMID 14598172 Closed in the default model.

737. MAR06317
   citrulline [mitochondria] + ornithine [cytosol] + H+ [inner mitochondria] → citrulline [cytosol] + H+ [mitochondria] + ornithine [mitochondria]
   Genes: SLC25A15 or SLC25A2
   Evidence: PMID 14598172 Closed in the default model.

738. Amino Acid-Polyamine-Organocation (Apc) Tcdb:2.A.3.8.15 (MAR02226)
   citrulline [cytosol] + ornithine [extracellular] → citrulline [extracellular] + ornithine [cytosol]
   Genes: SLC7A9
   Evidence: PMID 14770309, 14770310 Closed in the default model.

739. MAR05829
   glycine [extracellular] + Na+ [extracellular] + ornithine [cytosol] → glycine [cytosol] + Na+ [cytosol] + ornithine [extracellular]
   Genes: SLC7A6
   Evidence: PMID 14770309, 14770310

740. MAR05472
   glycine [cytosol] + isoleucine [extracellular] → glycine [extracellular] + isoleucine [cytosol]
   Genes: SLC7A5
   Evidence: PMID 14770309, 14770310 Closed in the default model.

741. MAR05595
   glycine [extracellular] + leucine [cytosol] + Na+ [extracellular] → glycine [cytosol] + leucine [extracellular] + Na+ [cytosol]
   Genes: SLC7A6 or SLC7A5
   Evidence: PMID 14770309, 14770310 Closed in the default model.

742. MAR05632
   glycine [cytosol] + Na+ [extracellular] + serine [extracellular] → glycine [extracellular] + Na+ [cytosol] + serine [cytosol]
   Genes: SLC7A6 or SLC7A5
   Evidence: PMID 14770309, 14770310 Closed in the default model.

743. MAR05596
   glycine [extracellular] + Na+ [extracellular] + proline [cytosol] → glycine [cytosol] + Na+ [cytosol] + proline [extracellular]
   Genes: SLC7A6 or SLC7A5
   Evidence: PMID 14770309, 14770310 Closed in the default model.

744. MAR05647
   glycine [cytosol] + methionine [extracellular] + Na+ [extracellular] → glycine [extracellular] + methionine [cytosol] + Na+ [cytosol]
   Genes: SLC7A6 or SLC7A5
   Evidence: PMID 14770309, 14770310 Closed in the default model.

745. MAR05598
   glycine [extracellular] + Na+ [extracellular] + valine [cytosol] → glycine [cytosol] + Na+ [cytosol] + valine [extracellular]
   Genes: SLC7A6 or SLC7A5
   Evidence: PMID 14770309, 14770310 Closed in the default model.

746. MAR05662
   glycine [cytosol] + Na+ [extracellular] + tryptophan [extracellular] → glycine [extracellular] + Na+ [cytosol] + tryptophan [cytosol]
   Genes: SLC7A6 or SLC7A5
   Evidence: PMID 14770309, 14770310 Closed in the default model.

747. MAR05599
   glycine [extracellular] + Na+ [extracellular] + threonine [cytosol] → glycine [cytosol] + Na+ [cytosol] + threonine [extracellular]
   Genes: SLC7A6 or SLC7A5
   Evidence: PMID 14770309, 14770310 Closed in the default model.

748. MAR05677
   glycine [cytosol] + Na+ [extracellular] + phenylalanine [extracellular] → glycine [extracellular] + Na+ [cytosol] + phenylalanine [cytosol]
   Genes: SLC7A6
   Evidence: PMID 14770309, 14770310

749. MAR05600
   glycine [extracellular] + homoserine [cytosol] + Na+ [extracellular] → glycine [cytosol] + homoserine [extracellular] + Na+ [cytosol]
   Genes: SLC7A6 or SLC7A5
   Evidence: PMID 14770309, 14770310 Closed in the default model.

750. MAR05692
   glycine [cytosol] + Na+ [extracellular] + tyrosine [extracellular] → glycine [extracellular] + Na+ [cytosol] + tyrosine [cytosol]
   Genes: SLC7A6
   Evidence: PMID 14770309, 14770310

751. MAR05601
   glycine [extracellular] + isoleucine [cytosol] + Na+ [extracellular] → glycine [cytosol] + isoleucine [extracellular] + Na+ [cytosol]
   Genes: SLC7A6 or SLC7A5
   Evidence: PMID 14770309, 14770310 Closed in the default model.

752. MAR05722
   glycine [cytosol] + leucine [extracellular] + Na+ [extracellular] → glycine [extracellular] + leucine [cytosol] + Na+ [cytosol]
   Genes: SLC7A6
   Evidence: PMID 14770309, 14770310

753. MAR05827
   glycine [extracellular] + lysine [cytosol] + Na+ [extracellular] → glycine [cytosol] + lysine [extracellular] + Na+ [cytosol]
   Genes: SLC7A6
   Evidence: PMID 14770309, 14770310

754. MAR05737
   glycine [cytosol] + Na+ [extracellular] + proline [extracellular] → glycine [extracellular] + Na+ [cytosol] + proline [cytosol]
   Genes: SLC7A6
   Evidence: PMID 14770309, 14770310

755. MAR05830
   glycine [extracellular] + histidine [cytosol] + Na+ [extracellular] → glycine [cytosol] + histidine [extracellular] + Na+ [cytosol]
   Genes: SLC7A6
   Evidence: PMID 14770309, 14770310

756. MAR05767
   glycine [cytosol] + Na+ [extracellular] + valine [extracellular] → glycine [extracellular] + Na+ [cytosol] + valine [cytosol]
   Genes: SLC7A6
   Evidence: PMID 14770309, 14770310

757. MAR06371
   glycine [extracellular] + H+ [extracellular] → glycine [cytosol] + H+ [cytosol]
   Genes: SLC36A1 or SLC36A4 or SLC36A3 or SLC36A2
   Evidence: PMID 12748860 Closed in the default model.

758. MAR05782
   glycine [cytosol] + Na+ [extracellular] + threonine [extracellular] → glycine [extracellular] + Na+ [cytosol] + threonine [cytosol]
   Genes: SLC7A6
   Evidence: PMID 14770309, 14770310

759. MAR07644
   D-alanine [cytosol] + glycine [extracellular] → D-alanine [extracellular] + glycine [cytosol]
   Genes: SLC7A10 and SLC3A2 Closed in the default model.

760. MAR07643
   D-alanine [cytosol] + glutamine [extracellular] ⇌ D-alanine [extracellular] + glutamine [cytosol]
   Genes: SLC7A10 and SLC3A2

761. MAR07645
   D-alanine [extracellular] + H+ [extracellular] → D-alanine [cytosol] + H+ [cytosol]
   Genes: SLC36A1 Closed in the default model.

762. MAR07646
   D-alanine [cytosol] → D-alanine [peroxisome]
   Genes: SLC36A1 Closed in the default model.

763. MAR09190
   D-alanine [extracellular] → D-alanine [cytosol]
   Genes: SLC7A10 and SLC3A2 Closed in the default model.

764. MAR05496
   glutamine [cytosol] + valine [extracellular] → glutamine [extracellular] + valine [cytosol]
   Genes: SLC7A5
   Evidence: PMID 14770309, 14770310 Closed in the default model.

765. MAR05625
   glutamine [extracellular] + leucine [cytosol] + Na+ [extracellular] → glutamine [cytosol] + leucine [extracellular] + Na+ [cytosol]
   Genes: SLC7A6 or SLC7A5
   Evidence: PMID 14770309, 14770310 Closed in the default model.

766. MAR05497
   glutamine [cytosol] + threonine [extracellular] → glutamine [extracellular] + threonine [cytosol]
   Genes: SLC7A5 or SLC7A10 or SLC3A2
   Evidence: PMID 14770309, 14770310 Closed in the default model.

767. MAR05626
   glutamine [extracellular] + Na+ [extracellular] + proline [cytosol] → glutamine [cytosol] + Na+ [cytosol] + proline [extracellular]
   Genes: SLC7A6 or SLC7A5
   Evidence: PMID 14770309, 14770310 Closed in the default model.

768. MAR05498
   glutamine [cytosol] + homoserine [extracellular] → glutamine [extracellular] + homoserine [cytosol]
   Genes: SLC7A5
   Evidence: PMID 14770309, 14770310 Closed in the default model.

769. MAR05628
   glutamine [extracellular] + Na+ [extracellular] + valine [cytosol] → glutamine [cytosol] + Na+ [cytosol] + valine [extracellular]
   Genes: SLC7A6 or SLC7A5
   Evidence: PMID 14770309, 14770310 Closed in the default model.

770. MAR05499
   glutamine [cytosol] + isoleucine [extracellular] → glutamine [extracellular] + isoleucine [cytosol]
   Genes: SLC7A5
   Evidence: PMID 14770309, 14770310 Closed in the default model.

771. MAR05629
   glutamine [extracellular] + Na+ [extracellular] + threonine [cytosol] → glutamine [cytosol] + Na+ [cytosol] + threonine [extracellular]
   Genes: SLC7A6 or SLC1A5
   Evidence: PMID 14770309, 14770310 Closed in the default model.

772. MAR05634
   glutamine [cytosol] + Na+ [extracellular] + serine [extracellular] → glutamine [extracellular] + Na+ [cytosol] + serine [cytosol]
   Genes: SLC7A6 or SLC1A5
   Evidence: PMID 14770309, 14770310 Closed in the default model.

773. MAR05630
   glutamine [extracellular] + homoserine [cytosol] + Na+ [extracellular] → glutamine [cytosol] + homoserine [extracellular] + Na+ [cytosol]
   Genes: SLC7A6 or SLC7A5
   Evidence: PMID 14770309, 14770310 Closed in the default model.

774. MAR05649
   glutamine [cytosol] + methionine [extracellular] + Na+ [extracellular] → glutamine [extracellular] + methionine [cytosol] + Na+ [cytosol]
   Genes: SLC7A6 or SLC7A5
   Evidence: PMID 14770309, 14770310 Closed in the default model.

775. MAR05631
   glutamine [extracellular] + isoleucine [cytosol] + Na+ [extracellular] → glutamine [cytosol] + isoleucine [extracellular] + Na+ [cytosol]
   Genes: SLC7A6 or SLC7A5
   Evidence: PMID 14770309, 14770310 Closed in the default model.

776. MAR05664
   glutamine [cytosol] + Na+ [extracellular] + tryptophan [extracellular] → glutamine [extracellular] + Na+ [cytosol] + tryptophan [cytosol]
   Genes: SLC7A6 or SLC7A5
   Evidence: PMID 14770309, 14770310 Closed in the default model.

777. MAR05837
   glutamine [extracellular] + lysine [cytosol] + Na+ [extracellular] → glutamine [cytosol] + lysine [extracellular] + Na+ [cytosol]
   Genes: SLC7A6
   Evidence: PMID 14770309, 14770310

778. MAR05679
   glutamine [cytosol] + Na+ [extracellular] + phenylalanine [extracellular] → glutamine [extracellular] + Na+ [cytosol] + phenylalanine [cytosol]
   Genes: SLC7A6
   Evidence: PMID 14770309, 14770310

779. MAR05839
   glutamine [extracellular] + Na+ [extracellular] + ornithine [cytosol] → glutamine [cytosol] + Na+ [cytosol] + ornithine [extracellular]
   Genes: SLC7A6
   Evidence: PMID 14770309, 14770310

780. MAR05694
   glutamine [cytosol] + Na+ [extracellular] + tyrosine [extracellular] → glutamine [extracellular] + Na+ [cytosol] + tyrosine [cytosol]
   Genes: SLC7A6
   Evidence: PMID 14770309, 14770310

781. MAR05840
   glutamine [extracellular] + histidine [cytosol] + Na+ [extracellular] → glutamine [cytosol] + histidine [extracellular] + Na+ [cytosol]
   Genes: SLC7A6
   Evidence: PMID 14770309, 14770310

782. MAR05724
   glutamine [cytosol] + leucine [extracellular] + Na+ [extracellular] → glutamine [extracellular] + leucine [cytosol] + Na+ [cytosol]
   Genes: SLC7A6
   Evidence: PMID 14770309, 14770310

783. MAR06380
   glutamine [extracellular] + H+ [cytosol] + Na+ [extracellular] → glutamine [cytosol] + H+ [extracellular] + Na+ [cytosol]
   Genes: SLC38A5 or SLC38A1 or SLC38A2 or SLC38A4 or SLC6A14
   Evidence: PMID 12845534 Closed in the default model.

784. MAR05739
   glutamine [cytosol] + Na+ [extracellular] + proline [extracellular] → glutamine [extracellular] + Na+ [cytosol] + proline [cytosol]
   Genes: SLC7A6
   Evidence: PMID 14770309, 14770310

785. MAR08733
   D-serine [cytosol] + glutamine [extracellular] → D-serine [extracellular] + glutamine [cytosol]
   Genes: SLC7A10 and SLC3A2 Closed in the default model.

786. MAR09191
   D-serine [extracellular] → D-serine [cytosol]
   Genes: SLC7A10 and SLC3A2 Closed in the default model.

787. MAR08734
   D-serine [cytosol] + glycine [extracellular] → D-serine [extracellular] + glycine [cytosol]
   Genes: SLC7A10 and SLC3A2 Closed in the default model.

788. MAR05797
   glycine [cytosol] + homoserine [extracellular] + Na+ [extracellular] → glycine [extracellular] + homoserine [cytosol] + Na+ [cytosol]
   Genes: SLC7A6
   Evidence: PMID 14770309, 14770310

789. MAR09606
   glycine [extracellular] + H+ [cytosol] + Na+ [extracellular] → glycine [cytosol] + H+ [extracellular] + Na+ [cytosol]
   Genes: SLC38A5

790. MAR05812
   glycine [cytosol] + isoleucine [extracellular] + Na+ [extracellular] → glycine [extracellular] + isoleucine [cytosol] + Na+ [cytosol]
   Genes: SLC7A6
   Evidence: PMID 14770309, 14770310

791. MAR09616
   chloride [extracellular] + glycine [extracellular] + Na+ [extracellular] → chloride [cytosol] + glycine [cytosol] + Na+ [cytosol]
   Genes: SLC6A5 or SLC6A9 Closed in the default model.

792. MAR05907
   glycine [cytosol] + lysine [extracellular] → glycine [extracellular] + lysine [cytosol]
   Genes: SLC7A9 and SLC7A6 and SLC3A1
   Evidence: PMID 14770309, 14770310

793. MAR05579
   lysine [cytosol] + ornithine [extracellular] → lysine [extracellular] + ornithine [cytosol]
   Genes: SLC7A6 or SLC7A5
   Evidence: PMID 14770309, 14770310 Closed in the default model.

794. MAR05071
   lysine [extracellular] → lysine [cytosol]
   Genes: SLC7A2 or SLC38A4 or SLC7A1 or SLC7A3
   Evidence: PMID 17466261, 7718542, 10049700, 10072483, 10391915, 10574970, 11004451, 11311135, 11389679, 11557028, 11564694, 11742812, 11827462, 12117417, 12824232, 14574404, 14770310, 7690540, 9751058, 9759917, 12883891, 16288981, 1904693, 4424190, 6432599, 9868191, 15465786, 16082501 Closed in the default model.

795. MAR05842
   lysine [cytosol] + Na+ [extracellular] + serine [extracellular] → lysine [extracellular] + Na+ [cytosol] + serine [cytosol]
   Genes: SLC7A6 or SLC3A1 or SLC7A7
   Evidence: PMID 14770309, 14770310 Closed in the default model.

796. MAR05580
   histidine [cytosol] + lysine [extracellular] → histidine [extracellular] + lysine [cytosol]
   Genes: SLC7A6 or SLC7A5
   Evidence: PMID 14770309, 14770310 Closed in the default model.

797. MAR05333
   histidine [extracellular] + Na+ [extracellular] → histidine [cytosol] + Na+ [cytosol]
   Genes: SLC38A2 or SLC38A4 or SLC6A14
   Evidence: PMID 10823827, 12845534 Closed in the default model.

798. MAR05070
   histidine [cytosol] → histidine [extracellular]
   Genes: (SLC7A8 and SLC3A2) or SLC7A2 or SLC7A5 or SLC36A1 or SLC7A1 or SLC43A1 or SLC7A7 or SLC7A3 or SLC43A2
   Evidence: PMID 14770310, 11004451, 15465786, 16082501, 17466261, 7718542, 10049700, 10072483, 10391915, 10574970, 11311135, 11389679, 11557028, 11564694, 11742812, 11827462, 12117417, 12824232, 14574404, 7690540, 9751058, 9759917, 12883891, 16288981, 1904693, 4424190, 6432599, 9868191 Closed in the default model.

799. MAR05335
   H+ [cytosol] + histidine [extracellular] + 2 Na+ [extracellular] → H+ [extracellular] + histidine [cytosol] + 2 Na+ [cytosol]
   Genes: SLC38A3 Closed in the default model.

800. MAR05585
   histidine [cytosol] + ornithine [extracellular] → histidine [extracellular] + ornithine [cytosol]
   Genes: SLC7A6 or SLC7A5
   Evidence: PMID 14770309, 14770310 Closed in the default model.

801. MAR05955
   glycine [cytosol] + histidine [extracellular] → glycine [extracellular] + histidine [cytosol]
   Genes: SLC7A9 and SLC7A6 and SLC3A1
   Evidence: PMID 14770309, 14770310

802. MAR05845
   histidine [cytosol] + Na+ [extracellular] + serine [extracellular] → histidine [extracellular] + Na+ [cytosol] + serine [cytosol]
   Genes: SLC7A6
   Evidence: PMID 14770309, 14770310

803. MAR05956
   alanine [cytosol] + histidine [extracellular] → alanine [extracellular] + histidine [cytosol]
   Genes: SLC7A9 and SLC7A6 and SLC3A1
   Evidence: PMID 14770309, 14770310

804. MAR05850
   histidine [cytosol] + methionine [extracellular] + Na+ [extracellular] → histidine [extracellular] + methionine [cytosol] + Na+ [cytosol]
   Genes: SLC7A6
   Evidence: PMID 14770309, 14770310

805. MAR05957
   glutamine [cytosol] + histidine [extracellular] → glutamine [extracellular] + histidine [cytosol]
   Genes: SLC7A9 and SLC7A6 and SLC3A1
   Evidence: PMID 14770309, 14770310

806. Transport of L-Glutamine by Atb0 Transporter (MAR06896)
   chloride [extracellular] + glutamine [extracellular] + 2 Na+ [extracellular] → chloride [cytosol] + glutamine [cytosol] + 2 Na+ [cytosol]
   Genes: SLC6A14
   Evidence: PMID 18195088 Closed in the default model.

807. MAR05769
   glutamine [cytosol] + Na+ [extracellular] + valine [extracellular] → glutamine [extracellular] + Na+ [cytosol] + valine [cytosol]
   Genes: SLC7A6
   Evidence: PMID 14770309, 14770310

808. Glutamine Transport by B0At3 (MAR09887)
   chloride [extracellular] + glutamine [extracellular] + Na+ [extracellular] → chloride [cytosol] + glutamine [cytosol] + Na+ [cytosol]
   Genes: CLTRN and SLC6A18 Closed in the default model.

809. MAR05784
   glutamine [cytosol] + Na+ [extracellular] + threonine [extracellular] → glutamine [extracellular] + Na+ [cytosol] + threonine [cytosol]
   Genes: SLC7A6 or SLC1A5
   Evidence: PMID 14770309, 14770310 Closed in the default model.

810. MAR05644
   Na+ [extracellular] + serine [extracellular] + threonine [cytosol] → Na+ [cytosol] + serine [cytosol] + threonine [extracellular]
   Genes: SLC7A6 or SLC1A5 or SLC1A4
   Evidence: PMID 14770309, 14770310 Closed in the default model.

811. MAR05501
   serine [cytosol] + tryptophan [extracellular] → serine [extracellular] + tryptophan [cytosol]
   Genes: SLC7A5
   Evidence: PMID 14770309, 14770310 Closed in the default model.

812. MAR05079
   serine [extracellular] → serine [cytosol]
   Genes: (SLC7A8 and SLC3A2) or SLC7A2 or SLC7A5 or SLC36A1 or SLC7A10 or SLC7A1 or SLC43A1 or SLC7A7 or SLC7A3 or SLC43A2
   Evidence: PMID 12930836, 16288981, 911815, 10049700, 10574970, 11389679, 11557028, 11564694, 12824232, 14574404 Closed in the default model.

813. MAR05503
   serine [cytosol] + tyrosine [extracellular] → serine [extracellular] + tyrosine [cytosol]
   Genes: SLC7A5
   Evidence: PMID 14770309, 14770310 Closed in the default model.

814. MAR05500
   methionine [cytosol] + serine [extracellular] → methionine [extracellular] + serine [cytosol]
   Genes: SLC7A5
   Evidence: PMID 14770309, 14770310 Closed in the default model.

815. MAR05324
   methionine [extracellular] + Na+ [extracellular] → methionine [cytosol] + Na+ [cytosol]
   Genes: SLC6A15 or SLC38A1 or SLC38A2 or SLC38A4 or SLC6A19 or SLC22A5 or SLC6A14
   Evidence: PMID 12845534 Closed in the default model.

816. MAR05073
   methionine [cytosol] → methionine [extracellular]
   Genes: (SLC7A8 and SLC3A2) or SLC7A2 or SLC7A5 or SLC36A1 or SLC7A1 or SLC43A1 or SLC7A7 or SLC7A3 or SLC43A2
   Evidence: PMID 12930836, 16288981, 911815, 10049700, 10574970, 11389679, 11557028, 11564694, 12824232, 14574404 Closed in the default model.

817. MAR05516
   leucine [cytosol] + methionine [extracellular] ⇌ leucine [extracellular] + methionine [cytosol]
   Genes: SLC7A5 and SLC3A2
   Evidence: PMID 14770309, 14770310

818. MAR05561
   homoserine [cytosol] + leucine [extracellular] → homoserine [extracellular] + leucine [cytosol]
   Genes: SLC7A5
   Evidence: PMID 14770309, 14770310 Closed in the default model.

819. MAR05799
   glutamine [cytosol] + homoserine [extracellular] + Na+ [extracellular] → glutamine [extracellular] + homoserine [cytosol] + Na+ [cytosol]
   Genes: SLC7A6
   Evidence: PMID 14770309, 14770310

820. MAR05510
   homoserine [cytosol] + serine [extracellular] → homoserine [extracellular] + serine [cytosol]
   Genes: SLC7A5
   Evidence: PMID 14770309, 14770310 Closed in the default model.

821. MAR05800
   homoserine [extracellular] + Na+ [extracellular] + serine [cytosol] → homoserine [cytosol] + Na+ [cytosol] + serine [extracellular]
   Genes: SLC7A6
   Evidence: PMID 14770309, 14770310

822. MAR05521
   homoserine [cytosol] + methionine [extracellular] → homoserine [extracellular] + methionine [cytosol]
   Genes: SLC7A5
   Evidence: PMID 14770309, 14770310 Closed in the default model.

823. MAR05801
   homoserine [extracellular] + methionine [cytosol] + Na+ [extracellular] → homoserine [cytosol] + methionine [extracellular] + Na+ [cytosol]
   Genes: SLC7A6
   Evidence: PMID 14770309, 14770310

824. MAR05531
   homoserine [cytosol] + tryptophan [extracellular] → homoserine [extracellular] + tryptophan [cytosol]
   Genes: SLC7A5 or ABCA1
   Evidence: PMID 14770309, 14770310 Closed in the default model.

825. MAR05802
   homoserine [extracellular] + Na+ [extracellular] + tryptophan [cytosol] → homoserine [cytosol] + Na+ [cytosol] + tryptophan [extracellular]
   Genes: SLC7A6
   Evidence: PMID 14770309, 14770310

826. MAR05540
   homoserine [cytosol] + phenylalanine [extracellular] → homoserine [extracellular] + phenylalanine [cytosol]
   Genes: SLC7A5 or ABCA1
   Evidence: PMID 14770309, 14770310 Closed in the default model.

827. MAR05803
   homoserine [extracellular] + Na+ [extracellular] + phenylalanine [cytosol] → homoserine [cytosol] + Na+ [cytosol] + phenylalanine [extracellular]
   Genes: SLC7A6
   Evidence: PMID 14770309, 14770310

828. MAR05548
   homoserine [cytosol] + tyrosine [extracellular] → homoserine [extracellular] + tyrosine [cytosol]
   Genes: SLC7A5
   Evidence: PMID 14770309, 14770310 Closed in the default model.

829. MAR05804
   homoserine [extracellular] + Na+ [extracellular] + tyrosine [cytosol] → homoserine [cytosol] + Na+ [cytosol] + tyrosine [extracellular]
   Genes: SLC7A6
   Evidence: PMID 14770309, 14770310

830. MAR05566
   homoserine [cytosol] + proline [extracellular] → homoserine [extracellular] + proline [cytosol]
   Genes: SLC7A5
   Evidence: PMID 14770309, 14770310 Closed in the default model.

831. MAR05805
   cysteine [cytosol] + homoserine [extracellular] + Na+ [extracellular] → cysteine [extracellular] + homoserine [cytosol] + Na+ [cytosol]
   Genes: SLC7A6
   Evidence: PMID 14770309, 14770310

832. MAR06377
   cysteine [extracellular] + Na+ [extracellular] → cysteine [cytosol] + Na+ [cytosol]
   Genes: SLC6A15 or SLC1A5 or SLC1A4 or SLC38A4 or SLC6A19 or SLC6A14
   Evidence: PMID 12845534, 10823827, 11452978, 15632147 Closed in the default model.

833. MAR05775
   cysteine [cytosol] + Na+ [extracellular] + valine [extracellular] → cysteine [extracellular] + Na+ [cytosol] + valine [cytosol]
   Genes: SLC7A6
   Evidence: PMID 14770309, 14770310

834. MAR09599
   chloride [extracellular] + cysteine [extracellular] + 2 Na+ [extracellular] → chloride [cytosol] + cysteine [cytosol] + 2 Na+ [cytosol]
   Genes: SLC6A9 or SLC6A14 Closed in the default model.

835. MAR05790
   cysteine [cytosol] + Na+ [extracellular] + threonine [extracellular] → cysteine [extracellular] + Na+ [cytosol] + threonine [cytosol]
   Genes: SLC7A6 or SLC1A5 or SLC1A4
   Evidence: PMID 14770309, 14770310 Closed in the default model.

836. Transport of L-Cysteine with Symport of Sodium And Antiport of Proton by Snat5 Transporter (MAR06887)
   cysteine [extracellular] + H+ [cytosol] + Na+ [extracellular] ⇌ cysteine [cytosol] + H+ [extracellular] + Na+ [cytosol]
   Genes: SLC38A5
   Evidence: PMID 12845534, 4652039, 18195088

837. MAR05820
   cysteine [cytosol] + isoleucine [extracellular] + Na+ [extracellular] → cysteine [extracellular] + isoleucine [cytosol] + Na+ [cytosol]
   Genes: SLC7A6
   Evidence: PMID 14770309, 14770310

838. Cysteine Transport by B0At3 (MAR09876)
   chloride [extracellular] + cysteine [extracellular] + Na+ [extracellular] → chloride [cytosol] + cysteine [cytosol] + Na+ [cytosol]
   Genes: CLTRN and SLC6A18 Closed in the default model.

839. MAR05915
   cysteine [cytosol] + lysine [extracellular] → cysteine [extracellular] + lysine [cytosol]
   Genes: SLC7A9 and SLC7A6 and SLC3A1
   Evidence: PMID 14770309, 14770310

840. MAR05847
   lysine [cytosol] + methionine [extracellular] + Na+ [extracellular] → lysine [extracellular] + methionine [cytosol] + Na+ [cytosol]
   Genes: SLC7A6
   Evidence: PMID 14770309, 14770310

841. MAR05908
   alanine [cytosol] + lysine [extracellular] → alanine [extracellular] + lysine [cytosol]
   Genes: SLC7A9 and SLC7A6 and SLC3A1
   Evidence: PMID 14770309, 14770310